Pantothenate and CoA metabolism in Homo sapiens
Subsystem of blankName (QuantitativeBiology/ai-hackathon-humangem), a genome-scale metabolic model of Homo sapiens. It holds 25 reactions and 13 genes.

1. ATP:pantothenate 4'-phosphotransferase, EC 2.7.1.33, 2.7.1.34
   ATP + pantetheine => ADP + H+ + phosphopantetheine  (mitochondria)
   Genes: PANK3 or PANK2 or PANK1
   Evidence: PMID 13163064, 15105273, 15659606
   Rhea 22472; KEGG R02971; MetaNetX MNXR95885

2. [Acyl-carrier-protein] 4'-pantetheine-phosphohydrolase, EC 3.1.4.14
   H+ + mitoApo-[ACP] + phosphopantetheine => H2O + mitoACP  (mitochondria)
   Evidence: PMID 5553404, 5671058
   Rhea 20537; KEGG R01623; MetaNetX MNXR107094

3. ATP:pantetheine-4'-phosphate adenylyltransferase, EC 2.7.7.3
   ATP + H+ + phosphopantetheine => dephospho-CoA + PPi  (mitochondria)
   Genes: COASY
   Evidence: PMID 11923312, 11994049, 13163064, 15893380
   Rhea 19801; KEGG R03035; MetaNetX MNXR95892

4. ATP:dephospho-CoA 3'-phosphotransferase, EC 2.7.1.24
   ATP + dephospho-CoA => ADP + CoA + H+  (mitochondria)
   Genes: COASY
   Evidence: PMID 11923312, 11994049, 13163064, 15893380
   Rhea 18245; KEGG R00130; MetaNetX MNXR97762

5. ATP:pantothenate 4'-phosphotransferase, EC 2.7.1.33
   (R)-4-phosphopantothenoyl-cysteine + ADP + H+ <=> ATP + N-pantothenoylcysteine  (mitochondria)
   Genes: PANK3 or PANK2 or PANK1
   Evidence: PMID 10625688, 13630913, 15105273, 15659606, 16040613
   KEGG R04391; MetaNetX MNXR95866

6. N-[(R)-4'-Phosphopantothenoyl]-L-cysteine carboxy-lyase, EC 4.1.1.36
   (R)-4-phosphopantothenoyl-cysteine + H+ => CO2 + phosphopantetheine  (mitochondria)
   Genes: PPCDC
   Evidence: PMID 11923312, 13630913, 15893380, 4459135, 6061681
   Rhea 16794, 16793; KEGG R03269; MetaNetX MNXR103098

7. MAR07731, EC 3.1.3.2
   CoA + H2O => dephospho-CoA + Pi  (lysosome)
   Genes: ACP2
   MetaNetX MNXR101016

8. Pantothenate Kinase, Mitochondrial, EC 2.7.1.33
   ATP + pantothenate => ADP + H+ + D-4-phosphopantothenate  (mitochondria)
   Genes: PANK2
   Evidence: PMID 11479594, 11923312, 12554685
   Rhea 16374, 16373; MetaNetX MNXR103050

9. Lysosomal Acid Phosphorylase (CoA)
   H2O + CoA => Pi + dephospho-CoA  (extracellular)
   MetaNetX MNXR101016

10. Pyrophasphatase (Dephospho Coenzyme A, Extracellular)
   H2O + dephospho-CoA => AMP + 2 H+ + phosphopantetheine  (extracellular)
   MetaNetX MNXR97763

11. Phosphatase, Extracellular
   H2O + phosphopantetheine => Pi + pantetheine  (extracellular)
   MetaNetX MNXR102343

12. ATP:dephospho-CoA 3'-phosphotransferase, EC 2.7.1.24
   ATP + dephospho-CoA => ADP + CoA + H+  (cytosol)
   Genes: COASY
   Evidence: PMID 11923312, 11994049, 13163064, 15893380
   Rhea 18245; KEGG R00130; MetaNetX MNXR97762

13. [Acyl-carrier-protein] 4'-pantetheine-phosphohydrolase, EC 3.1.4.14
   [ACP] + H2O => apo-[ACP] + H+ + phosphopantetheine  (cytosol)
   Evidence: PMID 220505, 5671058
   Rhea 20537; KEGG R01623; MetaNetX MNXR107094, MNXR95411

14. CoA:apo-[acyl-carrier-protein] pantetheinephosphotransferase, EC 2.7.8.-
   apo-[ACP] + CoA => [ACP] + H+ + PAP  (cytosol)
   Genes: AASDHPPT
   Evidence: PMID 12815048, 4561013
   Rhea 12068; KEGG R01625; MetaNetX MNXR107095, MNXR95403

15. N-[(R)-4'-Phosphopantothenoyl]-L-cysteine carboxy-lyase, EC 4.1.1.36
   (R)-4-phosphopantothenoyl-cysteine + H+ <=> CO2 + phosphopantetheine  (cytosol)
   Genes: PPCDC
   Evidence: PMID 11923312, 13630913, 15893380, 4459135, 6061681
   Rhea 16794, 16793; KEGG R03269; MetaNetX MNXR103098

16. ATP:pantetheine-4'-phosphate adenylyltransferase, EC 2.7.7.3
   ATP + H+ + phosphopantetheine => dephospho-CoA + PPi  (cytosol)
   Genes: COASY
   Evidence: PMID 11923312, 11994049, 13163064, 15893380
   Rhea 19801; KEGG R03035; MetaNetX MNXR95892

17. Dephospho-CoA nucleotidohydrolase, EC 3.6.1.9
   dephospho-CoA + H2O => AMP + 2 H+ + phosphopantetheine  (cytosol)
   Genes: ENPP3 or ENPP1
   Evidence: PMID 11579996, 11946484
   KEGG R03036; MetaNetX MNXR97763

18. pantetheine-4'-phosphate phosphohydrolase
   H2O + phosphopantetheine => pantetheine + Pi  (cytosol)
   Genes: PANK4
   Rhea 68328; KEGG R10748; MetaNetX MNXR102343

19. ATP:pantothenate 4'-phosphotransferase, EC 2.7.1.33, 2.7.1.34
   ATP + pantetheine => ADP + H+ + phosphopantetheine  (cytosol)
   Genes: PANK3 or PANK2 or PANK1
   Evidence: PMID 13163064, 15105273, 15659606
   Rhea 22472; KEGG R02971; MetaNetX MNXR95885

20. (R)-pantetheine amidohydrolase, EC 3.5.1.92
   H2O + pantetheine <=> cysteamine + pantothenate  (cytosol)
   Genes: VNN1 or VNN2
   Evidence: PMID 13163064
   Rhea 13445; KEGG R02973; MetaNetX MNXR103049

21. ATP:pantothenate 4'-phosphotransferase, EC 2.7.1.33
   ATP + pantothenate => ADP + D-4-phosphopantothenate + H+  (cytosol)
   Genes: PANK3 or PANK2 or PANK1
   Evidence: PMID 10625688, 11923312, 13630913, 15105273, 15659606, 15893380, 16040613, 17242360, 2995137, 2999132, 4337331, 7084227
   Rhea 16373; KEGG R03018; MetaNetX MNXR103050

22. (R)-4'-phosphopantothenate:L-cysteine ligase, EC 6.3.2.5
   CTP + cysteine + D-4-phosphopantothenate => (R)-4-phosphopantothenoyl-cysteine + CMP + H+ + PPi  (cytosol)
   Genes: PPCS
   Evidence: PMID 11923312, 12906824, 15893380
   Rhea 19397; KEGG R04231; MetaNetX MNXR103119

23. ATP:pantothenate 4'-phosphotransferase, EC 2.7.1.33
   (R)-4-phosphopantothenoyl-cysteine + ADP + H+ <=> ATP + N-pantothenoylcysteine  (cytosol)
   Genes: PANK3 or PANK2 or PANK1
   Evidence: PMID 10625688, 13630913, 15105273, 15659606, 16040613
   KEGG R04391; MetaNetX MNXR95866

24. N-((R)-Pantothenoyl)-L-cysteine carboxy-lyase, EC 4.1.1.30
   H+ + N-pantothenoylcysteine => CO2 + pantetheine  (cytosol)
   Evidence: PMID 13163064
   Rhea 15077; KEGG R02972; MetaNetX MNXR103047

25. Phosphopantothenate-Cysteine Ligase, EC 3.1.3.4
   ATP + cysteine + D-4-phosphopantothenate => (R)-4-phosphopantothenoyl-cysteine + AMP + H+ + PPi  (cytosol)
   Genes: PPCS
   MetaNetX MNXR103120